Redox cofactors in an organism or community that the file does not name
Subsystem of Model Exported from COBRA Toolbox (emilpaulitz/PCM), a genome-scale metabolic model of an organism or community that the file does not name. It holds 3 reactions and 2 genes.

1. Alternative NAD(P)H-ubiquinone oxidoreductase C1, EC 1.10.3.11
   O2, oxygen + 2 Plastoquinol-9 + 84.8785 prot_G01026 => 2 H2O, water + 2 Plastoquinone-9  (chloroplast)
   Genes: ATShahdara_4G29260

2. Alternative NAD(P)H-ubiquinone oxidoreductase C1, EC 1.6.5.9
   NADH + H+, proton + Plastoquinone-9 + 426.129 prot_G01435 => Plastoquinol-9 + NAD+  (chloroplast)
   Genes: ATShahdara_5G17440

3. Alternative NAD(P)H-ubiquinone oxidoreductase C1, EC 1.6.5.9
   NADPH + H+, proton + Plastoquinone-9 + 426.129 prot_G01435 => NADP+ + Plastoquinol-9  (chloroplast)
   Genes: ATShahdara_5G17440